One subsystem of 763034.3 (emmamglass/ProbioticsAndWomensHealth), a genome-scale metabolic model of Bacteroides fluxus YIT 12057: 3 reactions and 3 genes.
The model file names no subsystems; reactions are grouped by the subsystem or pathway that their identifiers have in BiGG, VMH, KEGG or MetaCyc, so a group may be only a fragment of its pathway.
Identifiers like lagg:B0E33_10030 are KEGG genes, often of other species, which seem to stand in for this genome's matching genes.

1. Indole Acetamide Hydrolase, EC 3.5.1.4
   Indole-3-acetamide + H2O -> Indoleacetate + NH3  (cytosol)
   Genes: lagg:B0E33_10030

2. L-Tryptophan Indole-Lyase (Deaminating; Pyruvate-Forming), EC 4.1.99.1
   L-Tryptophan + H2O <-> indol + NH3 + Pyruvate  (cytosol)
   Genes: bun:Bun01g_21110

3. 2-Aminomuconate Aminohydrolase, EC 3.5.99.5
   o-Aminomuconate + H2O -> NH3 + 4-Oxalocrotonate  (cytosol)
   Genes: sufl:FIL70_14010

Genes: lagg:B0E33_10030, bun:Bun01g_21110, sufl:FIL70_14010

Subsystem: Tryptophan metabolism